AGORA2 Klebsiella pneumoniae DMC0526: Citric acid cycle
Organism: Klebsiella pneumoniae DMC0526
26 reactions and 44 genes.
Reactions are grouped by the subsystem they have in other AGORA2 strains.

- Citrate <=> cis-Aconitate + Water in the cytoplasm. aconitase (half-reaction A, Citrate hydro-lyase) (EC 4.2.1.3), encoded by HK54_RS16985 or (unknown gene and HK54_RS17765). MetaNetX MNXR443.
- cis-Aconitate + Water <=> Isocitrate in the cytoplasm. aconitase (half-reaction B, Isocitrate hydro-lyase) (EC 4.2.1.3), encoded by HK54_RS16985 or (unknown gene and HK54_RS17765). MetaNetX MNXR30609.
- Isocitrate + Nicotinamide adenine dinucleotide => 2-Oxoglutarate + Carbon dioxide + Nicotinamide adenine dinucleotide - reduced in the cytoplasm. isocitrate dehydrogenase NAD irreversible, no gene assigned.
- 2-Oxoglutarate + proton + Thiamine diphosphate => 3-Carboxy-1-hydroxypropyl-ThPP + Carbon dioxide in the cytoplasm. 2-oxoglutarate dehydrogenase (EC 1.2.4.2), encoded by 1284796.3.4227_11.peg or 1284796.3.4228_12.peg. MetaNetX MNXR70375.
- 3-Carboxy-1-hydroxypropyl-ThPP + lipoamide <=> S-Succinyldihydrolipoamide + Thiamine diphosphate in the cytoplasm. 3-Carboxy-1-hydroxypropyl-ThPP:lipoamide (EC 1.2.4.2), encoded by 1284796.3.4227_11.peg or 1284796.3.4228_12.peg. MetaNetX MNXR79613.
- Isocitrate + Nicotinamide adenine dinucleotide phosphate => 2-Oxoglutarate + Carbon dioxide + Nicotinamide adenine dinucleotide phosphate - reduced in the cytoplasm. Isocitrate Dehydrogenase (NADP) (EC 1.1.1.42), encoded by 1284796.3.1467_7.peg or 1284796.3.5399_7.peg.
- Isocitrate => glyoxylate + Succinate in the cytoplasm. Isocitrate lyase (EC 4.1.3.1), encoded by 1284796.3.305_41.peg. MetaNetX MNXR31733.
- Flavin adenine dinucleotide oxidized + Succinate => Flavin adenine dinucleotide reduced + Fumarate in the cytoplasm. succinate dehydrogenase, no gene assigned.
- Fumarate + Menaquinol 8 => Menaquinone 8 + Succinate in the cytoplasm. fumarate reductase (EC 1.3.99.1), encoded by 1284796.3.4091_26.peg or 1284796.3.4092_24.peg or 1284796.3.4093_23.peg or 1284796.3.4094_22.peg or 1284796.3.4225_22.peg. MetaNetX MNXR26704.
- L-malate + Menaquinone 8 => Menaquinol 8 + Oxaloacetate in the cytoplasm. Malate dehydrogenase (menaquinone 8 as acceptor) (EC 1.1.5.4), encoded by 1284796.3.3076_40.peg or 1284796.3.564_40.peg. MetaNetX MNXR26688.
- L-malate + Nicotinamide adenine dinucleotide <=> proton + Nicotinamide adenine dinucleotide - reduced + Oxaloacetate in the cytoplasm. Malate Dehydrogenase (EC 1.1.1.299, 1.1.1.37), encoded by 1284796.3.4625_38.peg. Rhea 21435; KEGG R00342; MetaNetX MNXR101439.
- ITP(3-) + Oxaloacetate => Carbon dioxide + IDP(3-) + Phosphoenolpyruvate in the cytoplasm. ITP oxaloacetate carboxy lyase adding ITP phosphoenolpyruvate forming, irreversible, encoded by WP_002922591.1 or HK54_RS05435.
- Citrate + Coenzyme A + proton <=> Acetyl-CoA + Water + Oxaloacetate in the cytoplasm. Oxaloacetate synthase, reversible (EC 2.3.3.1, 2.3.3.3, 4.1.3.7), encoded by 1284796.3.2208.peg or 1284796.3.4221.peg. MetaNetX MNXR1298.
- ATP + Oxaloacetate => ADP + Carbon dioxide + Phosphoenolpyruvate in the cytoplasm. phosphoenolpyruvate carboxykinase (EC 4.1.1.49), encoded by HK54_RS08140 or HK54_RS00925.
- Menaquinone 8 + Succinate => Fumarate + Menaquinol 8 in the cytoplasm. succinate dehydrogenase (irreversible) (menaquinone8), encoded by 1284796.3.4222_29.peg or 1284796.3.4223_33.peg.
- 2-Demethylmenaquinol 8 + Fumarate => 2-Demethylmenaquinone 8 + Succinate in the cytoplasm. fumarate reductase (EC 1.3.99.1), encoded by 1284796.3.4091_26.peg or 1284796.3.4092_24.peg or 1284796.3.4093_23.peg or 1284796.3.4094_22.peg or 1284796.3.4225_22.peg. MetaNetX MNXR69006.
- Ubiquinone-8 + Succinate => Fumarate + Ubiquinol-8 in the cytoplasm. succinate dehydrogenase (irreversible) (EC 1.3.5.2), encoded by 1284796.3.4222_29.peg or 1284796.3.4223_33.peg. MetaNetX MNXR69008.
- Fumarate + Ubiquinol-8 => Ubiquinone-8 + Succinate in the cytoplasm. fumarate reductase (EC 1.3.99.1), no gene assigned.
- ATP + Coenzyme A + Succinate <=> ADP + hydrogenphosphate + Succinyl-CoA in the cytoplasm. succinyl-CoA synthetase (ADP-forming) (EC 6.2.1.5), encoded by 1284796.3.4229_21.peg or 1284796.3.4230_20.peg. MetaNetX MNXR4958.
- dihydrolipoamide + Succinyl-CoA => S-Succinyldihydrolipoamide + Coenzyme A in the cytoplasm. succinyl-CoA:enzyme N6-(dihydrolipoyl)lysine S-succinyltransferase, irreversible, encoded by 1284796.3.4227_11.peg or 1284796.3.4228_12.peg.
- Fumarate + Water <=> L-malate in the cytoplasm. Fumarase (EC 4.2.1.2), encoded by 1284796.3.3068_35.peg or 1284796.3.3239_36.peg or 1284796.3.3240_34.peg. Rhea 12463; KEGG R01082; MetaNetX MNXR99705.
- Flavin adenine dinucleotide oxidized + L-malate => Flavin adenine dinucleotide reduced + Oxaloacetate in the cytoplasm. (S)-Malate:FAD oxidoreductase, irreversible, encoded by WP_004152242.1 or WP_002912994.1 or HK54_RS23770 or HK54_RS11585.
- L-malate + Ubiquinone-8 => Oxaloacetate + Ubiquinol-8 in the cytoplasm. Malate dehydrogenase (ubiquinone 8 as acceptor) (EC 1.1.5.4), encoded by 1284796.3.3076_40.peg or 1284796.3.564_40.peg. MetaNetX MNXR69427.
- L-malate + Nicotinamide adenine dinucleotide => Carbon dioxide + Nicotinamide adenine dinucleotide - reduced + Pyruvate in the cytoplasm. malic enzyme (NAD) (EC 1.1.1.38), encoded by WP_002906125.1 or HK54_RS02425. MetaNetX MNXR3470.
- Citrate => Acetate + Oxaloacetate in the cytoplasm. Citrate Lyase (EC 4.1.3.6), encoded by HK54_RS16515 or HK54_RS16520 or HK54_RS16510. Rhea 10763; KEGG R00362; MetaNetX MNXR96731.
- Flavin adenine dinucleotide reduced + Ubiquinone-8 <=> Flavin adenine dinucleotide oxidized + Ubiquinol-8 in the cytoplasm. succinate dehyrdogenase (EC 1.3.99.1), encoded by ((WP_002894951.1 or HK54_RS05965 or HK54_RS06670) and (HK54_RS05960 or HK54_RS06675)) or HK54_RS0127930 or HK54_RS05970. MetaNetX MNXR84240.